glycogen biosynthesis I (from ADP-D-Glucose) in an organism or community that the file does not name
Subsystem of 4_gapfilling_aucome (AuReMe/MeneVal), a genome-scale metabolic model of an organism or community that the file does not name. It holds 4 reactions and 6 genes.

- H+ + ATP + α-D-glucopyranose 1-phosphate -> ADP-α-D-glucose + diphosphate in the cytosol. Glucose-1-phosphate adenylyltransferase, encoded by (c4217) or (c2278).
- ADP-α-D-glucose + a (1→4)-α-D-glucan <-> ADP + a (1→4)-α-D-glucan in the cytosol. Glycogen synthase, encoded by c4216.
- a (1→4)-α-D-glucan -> a glycogen in the cytosol. 1,4-alpha-glucan branching enzyme, encoded by c4219.
- α-D-glucopyranose 1-phosphate <-> D-glucopyranose 6-phosphate in the cytosol. Phosphoglucomutase, encoded by (c0775) or (c3932).

Genes: c4217, c2278, c4219, c4216, c0775, c3932